A KEGG organism pathway
Organism: Mycolicibacterium aichiense (Prokaryotes > Bacteria > Actinomycetota > Mycolicibacterium) (part 6 of 9)
Derived from the reference map by orthology, which does not show that the pathway is active here.

[Further reactions]
  Cobyrinate <=> Cob(II)yrinate a,c diamide. Cobyrinate + 2 L-Glutamine + 2 ATP + 2 H2O <=> Cob(II)yrinate a,c diamide + 2 L-Glutamate + 2 ADP + 2 Orthophosphate (R05815, EC 6.3.5.11). Catalysed by cobyrinic acid a,c-diamide synthase: cobB_1.
  Dolichyl phosphate D-mannose + [Protein]-L-serine <=> (Man)1 (Ser/Thr)1. Dolichyl phosphate D-mannose + [Protein]-L-serine <=> Dolichyl phosphate + G13027 (R07620, EC 2.4.1.109). Catalysed by dolichyl-phosphate-mannose-protein mannosyltransferase: pmt (MAIC_10190).
  Glutaryl-CoA <=> Crotonoyl-CoA. Glutaryl-CoA + Electron-transferring flavoprotein <=> Crotonoyl-CoA + Reduced electron-transferring flavoprotein + CO2 (R02488, EC 1.3.8.6). Catalysed by glutaryl-CoA dehydrogenase: MAIC_52460.
  L-2-Aminoadipate 6-semialdehyde <=> L-2-Aminoadipate (R13037). Catalysed by L-aminoadipate-semialdehyde dehydrogenase: MAIC_12690.
  D-Glycerate <=> 2-Phospho-D-glycerate. D-Glycerate + ATP <=> 2-Phospho-D-glycerate + ADP (R08572, EC 2.7.1.165). Catalysed by glycerate 2-kinase: MAIC_33490.
  2-Phosphoglycolate <=> Glycolate. 2-Phosphoglycolate + H2O <=> Glycolate + Orthophosphate (R01334, EC 3.1.3.18). Catalysed by phosphoglycolate phosphatase: MAIC_30660, MAIC_33940.
  Glycolate + Oxygen <=> Glyoxylate + Hydrogen peroxide (R00475, EC 1.1.3.15). Catalysed by glycolate dehydrogenase FAD-linked subunit: glcD (MAIC_37300), MAIC_40570.
  3-Ketoglutaryl-[acp] methyl ester <=> 3-Hydroxyglutaryl-[acp] methyl ester. 3-Ketoglutaryl-[acp] methyl ester + NADPH + H+ <=> 3-Hydroxyglutaryl-[acp] methyl ester + NADP+ (R10116, EC 1.1.1.100). Catalysed by 3-oxoacyl-[acyl-carrier protein] reductase: bdhA, MAIC_05310, fabG_3, MAIC_07580, MAIC_08570, MAIC_08610, MAIC_08700, MAIC_09970, MAIC_16860, MAIC_23530, MAIC_26720, MAIC_36860, MAIC_43800, fabG4, MAIC_55640, MAIC_55810.
  3-Ketopimeloyl-[acp] methyl ester <=> 3-Hydroxypimeloyl-[acp] methyl ester. 3-Ketopimeloyl-[acp] methyl ester + NADPH + H+ <=> 3-Hydroxypimeloyl-[acp] methyl ester + NADP+ (R10120, EC 1.1.1.100). Catalysed by 3-oxoacyl-[acyl-carrier protein] reductase: bdhA, MAIC_05310, fabG_3, MAIC_07580, MAIC_08570, MAIC_08610, MAIC_08700, MAIC_09970, MAIC_16860, MAIC_23530, MAIC_26720, MAIC_36860, MAIC_43800, fabG4, MAIC_55640, MAIC_55810.
  2-Methoxy-6-all-trans-polyprenyl-1,4-benzoquinol <=> 5-Methoxy-2-methyl-3-(all-trans-polyprenyl)benzene-1,4-diol. S-Adenosyl-L-methionine + 2-Methoxy-6-all-trans-polyprenyl-1,4-benzoquinol <=> S-Adenosyl-L-homocysteine + 5-Methoxy-2-methyl-3-(all-trans-polyprenyl)benzene-1,4-diol (R09737, EC 2.1.1.201). Catalysed by demethylmenaquinone methyltransferase / 2-methoxy-6-polyprenyl-1,4-benzoquinol methylase: menG.
  Xylitol <=> D-Xylulose. Xylitol + NAD+ <=> D-Xylulose + NADH + H+ (R01896, EC 1.1.1.14). Catalysed by L-iditol 2-dehydrogenase: MAIC_27920, MAIC_41220, MAIC_52500.
  D-Xylulose <=> D-Xylulose 5-phosphate. ATP + D-Xylulose <=> ADP + D-Xylulose 5-phosphate (R01639, EC 2.7.1.17). Catalysed by xylulokinase: MAIC_23280, MAIC_23750, xylB (MAIC_37810).
  2-(1,2-Epoxy-1,2-dihydrophenyl)acetyl-CoA <=> 2-Oxepin-2(3H)-ylideneacetyl-CoA (R09837, EC 5.3.3.18). Catalysed by 2-(1,2-epoxy-1,2-dihydrophenyl)acetyl-CoA isomerase: MAIC_07530, MAIC_33830.
  3-Oxo-5,6-dehydrosuberyl-CoA <=> 5-Carboxy-2-pentenoyl-CoA. 3-Oxo-5,6-dehydrosuberyl-CoA + CoA <=> 5-Carboxy-2-pentenoyl-CoA + Acetyl-CoA (R09839, EC 2.3.1.223). Catalysed by 2-(1,2-epoxy-1,2-dihydrophenyl)acetyl-CoA isomerase: MAIC_07530, MAIC_33830.
  5-Carboxy-2-pentenoyl-CoA <=> (3S)-3-Hydroxyadipyl-CoA. 5-Carboxy-2-pentenoyl-CoA + H2O <=> (3S)-3-Hydroxyadipyl-CoA (R06942, EC 4.2.1.17). Catalysed by enoyl-CoA hydratase: echA17, MAIC_24270, MAIC_37070, echA8; 3-hydroxyacyl-CoA dehydrogenase / enoyl-CoA hydratase / 3-hydroxybutyryl-CoA epimerase: fadB.
  (3S)-3-Hydroxyadipyl-CoA <=> 3-Oxoadipyl-CoA. (3S)-3-Hydroxyadipyl-CoA + NAD+ <=> 3-Oxoadipyl-CoA + NADH + H+ (R06941, EC 1.1.1.157, 1.1.1.35). Catalysed by 3-hydroxybutyryl-CoA dehydrogenase: fadB2 (MAIC_49100); 3-hydroxyacyl-CoA dehydrogenase / enoyl-CoA hydratase / 3-hydroxybutyryl-CoA epimerase: fadB.
  3-Oxoadipyl-CoA <=> Succinyl-CoA. Succinyl-CoA + Acetyl-CoA <=> CoA + 3-Oxoadipyl-CoA (R00829, EC 2.3.1.16). Catalysed by acetyl-CoA acyltransferase: MAIC_07560, MAIC_22710, ltp1_1, MAIC_38560, MAIC_43400, ltp1_2, MAIC_50650.
  3,4-Dihydroxy-L-phenylalanine <=> 4,5-seco-Dopa. 3,4-Dihydroxy-L-phenylalanine + Oxygen <=> 4,5-seco-Dopa (R08836, EC 1.13.11.-). Catalysed by 4,5-DOPA dioxygenase extradiol: MAIC_16830.
  Pyruvate <=> L-Alanine. L-Alanine + 2-Oxoglutarate <=> Pyruvate + L-Glutamate (R00258, EC 2.6.1.2). Catalysed by alanine-synthesizing transaminase: MAIC_14540, MAIC_51510.
  5,10-Methylenetetrahydromethanopterin <=> 5-Methyl-5,6,7,8-tetrahydromethanopterin. 5,10-Methylenetetrahydromethanopterin + Reduced coenzyme F420 <=> 5-Methyl-5,6,7,8-tetrahydromethanopterin + Coenzyme F420 (R04464, EC 1.5.98.2). Catalysed by 5,10-methylenetetrahydromethanopterin reductase: MAIC_27490.
  (6Z,9Z,12Z,15Z,18Z,21Z)-Tetracosahexaenoyl-CoA => (2E,6Z,9Z,12Z,15Z,18Z,21Z)-Tetracosaheptaenoyl-CoA. (6Z,9Z,12Z,15Z,18Z,21Z)-Tetracosahexaenoyl-CoA + Oxygen <=> (2E,6Z,9Z,12Z,15Z,18Z,21Z)-Tetracosaheptaenoyl-CoA + Hydrogen peroxide (R07934, EC 1.3.3.6). Catalysed by acyl-CoA oxidase: MAIC_35100.
  (6Z,9Z,12Z,15Z,18Z)-Tetracosapentaenoyl-CoA => (2E,6Z,9Z,12Z,15Z,18Z)-Tetracosahexaenoyl-CoA. (6Z,9Z,12Z,15Z,18Z)-Tetracosapentaenoyl-CoA + Oxygen <=> (2E,6Z,9Z,12Z,15Z,18Z)-Tetracosahexaenoyl-CoA + Hydrogen peroxide (R07950, EC 1.3.3.6). Catalysed by acyl-CoA oxidase: MAIC_35100.
  Anthraniloyl-CoA <=> 2-Methylquinolin-4-ol. Anthraniloyl-CoA + 2 Malonyl-CoA <=> 2-Methylquinolin-4-ol + 3 CO2 + 3 CoA (R12049, EC 2.3.1.-). Catalysed by acyl carrier protein: MAIC_14470, acpM (MAIC_34200), MAIC_49520, MAIC_51170.
  Indoleglycerol phosphate <=> Indole. Indoleglycerol phosphate <=> Indole + D-Glyceraldehyde 3-phosphate (R02340, EC 4.2.1.20). Catalysed by tryptophan synthase alpha chain: trpA; tryptophan synthase beta chain: trpB.
  Acetate <=> Acetyl-CoA. ATP + Acetate + CoA <=> AMP + Diphosphate + Acetyl-CoA (R00235, EC 6.2.1.1). Catalysed by acetyl-CoA synthetase: MAIC_04190, acsA (MAIC_51130).
  2-Oxo-3-hydroxy-4-phosphobutanoate <=> O-Phospho-4-hydroxy-L-threonine. O-Phospho-4-hydroxy-L-threonine + 2-Oxoglutarate <=> 2-Oxo-3-hydroxy-4-phosphobutanoate + L-Glutamate (R05085, EC 2.6.1.52). Catalysed by phosphoserine aminotransferase: serC.
  Pyridoxine phosphate <=> Pyridoxal phosphate. Pyridoxine phosphate + Oxygen <=> Hydrogen peroxide + Pyridoxal phosphate (R00278, EC 1.4.3.5). Catalysed by pyridoxamine 5'-phosphate oxidase: pdxH (MAIC_08460).
  L-4-Hydroxyphenylglycine + L-Arginine + L-Serine <=> Nocardicin G. 5 ATP + 3 L-4-Hydroxyphenylglycine + L-Arginine + L-Serine + H2O <=> 5 AMP + 5 Diphosphate + Nocardicin G + L-4-Hydroxyphenylglycyl-L-arginine (R10880). Catalysed by MbtH protein: MAIC_52320.
  Thiamin monophosphate <=> Thiamine. Thiamin monophosphate + H2O <=> Thiamine + Orthophosphate (R02135, EC 3.1.3.1, 3.1.3.100). Catalysed by alkaline phosphatase: MAIC_16690; ribosome biogenesis GTPase / thiamine phosphate phosphatase: MAIC_13450.
  2-trans,6-trans-Farnesal <=> Farnesoic acid. 2-trans,6-trans-Farnesal + NAD+ + H2O <=> Farnesoic acid + NADH + H+ (R08146, EC 1.2.1.3). Catalysed by aldehyde dehydrogenase (NAD+): MAIC_06520, MAIC_07790, MAIC_10120, MAIC_29280, MAIC_30340, MAIC_34040, MAIC_38330, MAIC_41100, MAIC_53250, MAIC_54670.
  5,6-Dihydrouracil <=> 3-Ureidopropionate. 5,6-Dihydrouracil + H2O <=> 3-Ureidopropionate (R02269, EC 3.5.2.2). Catalysed by dihydropyrimidinase: hyuA (MAIC_53510).
  (R)-5,6-Dihydrothymine <=> (R)-3-Ureidoisobutyrate. (R)-5,6-Dihydrothymine + H2O <=> (R)-3-Ureidoisobutyrate (R03055, EC 3.5.2.2). Catalysed by dihydropyrimidinase: hyuA.
  L-Threonine <=> 2-Oxobutanoate. L-Threonine <=> 2-Oxobutanoate + Ammonia (R00996, EC 4.3.1.19). Catalysed by threonine dehydratase: ilvA (MAIC_24890).
  Homogentisate <=> 4-Maleylacetoacetate. Homogentisate + Oxygen <=> 4-Maleylacetoacetate (R02519, EC 1.13.11.5). Catalysed by homogentisate 1,2-dioxygenase: hmgA (MAIC_14970).
  Propanoyl-CoA <=> Propenoyl-CoA. Propanoyl-CoA + Oxygen <=> Propenoyl-CoA + Hydrogen peroxide (R12356, EC 1.3.3.6). Catalysed by acyl-CoA oxidase: MAIC_35100.
  3-Oxopropanoate <=> Acetyl-CoA. 3-Oxopropanoate + CoA + NAD+ <=> Acetyl-CoA + CO2 + NADH + H+ (R00705, EC 1.2.1.18, 1.2.1.27). Catalysed by malonate-semialdehyde dehydrogenase (acetylating) / methylmalonate-semialdehyde dehydrogenase: mmsA_1 (MAIC_27860), mmsA_2 (MAIC_45340).
  3-Oxopropanoate <=> Acetyl-CoA. 3-Oxopropanoate + CoA + NADP+ <=> Acetyl-CoA + CO2 + NADPH + H+ (R00706, EC 1.2.1.18). Catalysed by malonate-semialdehyde dehydrogenase (acetylating) / methylmalonate-semialdehyde dehydrogenase: mmsA_1, mmsA_2.
  2-Hydroxycyclohexane-1-carbonyl-CoA <=> 2-Oxocyclohexane-1-carbonyl-CoA. 2-Hydroxycyclohexane-1-carbonyl-CoA + NAD+ <=> 2-Oxocyclohexane-1-carbonyl-CoA + NADH + H+ (R05582, EC 1.1.1.-). Catalysed by 2-hydroxycyclohexanecarboxyl-CoA dehydrogenase: MAIC_08620, MAIC_17820, MAIC_28570.
  Acetoacetate <=> (R)-3-Hydroxybutanoate. (R)-3-Hydroxybutanoate + NAD+ <=> Acetoacetate + NADH + H+ (R01361, EC 1.1.1.30). Catalysed by 3-hydroxybutyrate dehydrogenase: MAIC_05230.
  L-Serine <=> Pyruvate. L-Serine <=> Pyruvate + Ammonia (R00220, EC 4.3.1.19). Catalysed by threonine dehydratase: ilvA.
  8-Amino-7-(carboxyamino)nonanoate <=> Dethiobiotin. 8-Amino-7-(carboxyamino)nonanoate + ATP <=> Dethiobiotin + ADP + Orthophosphate (R12934, EC 6.3.3.3). Catalysed by dethiobiotin synthetase: bioD.
  1D-myo-Inositol 3-phosphate <=> myo-Inositol. 1D-myo-Inositol 3-phosphate + H2O <=> myo-Inositol + Orthophosphate (R01187, EC 3.1.3.25). Catalysed by myo-inositol-1(or 4)-monophosphatase: suhB (MAIC_20770), MAIC_23340, impA (MAIC_25140).
  gamma-Glutamyl-gamma-aminobutyraldehyde <=> 4-(L-gamma-Glutamylamino)butanoate. gamma-Glutamyl-gamma-aminobutyraldehyde + NAD+ + H2O <=> 4-(L-gamma-Glutamylamino)butanoate + NADH + H+ (R07417, EC 1.2.1.99). Catalysed by 4-(gamma-glutamylamino)butanal dehydrogenase: MAIC_05520.
  gamma-Glutamyl-gamma-aminobutyraldehyde <=> 4-(L-gamma-Glutamylamino)butanoate. gamma-Glutamyl-gamma-aminobutyraldehyde + NADP+ + H2O <=> 4-(L-gamma-Glutamylamino)butanoate + NADPH + H+ (R07418, EC 1.2.1.99). Catalysed by 4-(gamma-glutamylamino)butanal dehydrogenase: MAIC_05520.
  D-Galactose <=> alpha-D-Galactose (R10619, EC 5.1.3.3). Catalysed by aldose 1-epimerase: MAIC_51180.
  sn-Glycerol 3-phosphate <=> 1-Acyl-sn-glycerol 3-phosphate. sn-Glycerol 3-phosphate + Acyl-CoA <=> 1-Acyl-sn-glycerol 3-phosphate + CoA (R00851, EC 2.3.1.15). Catalysed by glycerol-3-phosphate O-acyltransferase: MAIC_36800.
  1-Acyl-sn-glycerol 3-phosphate <=> Phosphatidate. Phosphatidate + CoA <=> 1-Acyl-sn-glycerol 3-phosphate + Acyl-CoA (R02241, EC 2.3.1.51). Catalysed by 1-acyl-sn-glycerol-3-phosphate acyltransferase: MAIC_33220.
  1,2-Diacyl-sn-glycerol <=> Triacylglycerol. Triacylglycerol + CoA <=> 1,2-Diacyl-sn-glycerol + Acyl-CoA (R02251, EC 2.3.1.20). Catalysed by wax synthase / diacylglycerol O-acyltransferase: tgs2 (MAIC_02930), MAIC_13390, MAIC_21420, MAIC_33810, MAIC_36820, MAIC_40370, MAIC_42290, MAIC_53390; diacylglycerol O-acyltransferase / trehalose O-mycolyltransferase / mycolyltransferase Ag85: MAIC_01160, MAIC_02090, fbpB_1, fbpB_2, MAIC_29170.
  2,5-Dioxopentanoate <=> 2-Oxoglutarate. 2,5-Dioxopentanoate + NADP+ + H2O <=> 2-Oxoglutarate + NADPH + H+ (R00264, EC 1.2.1.3). Catalysed by aldehyde dehydrogenase (NAD+): MAIC_06520, MAIC_07790, MAIC_10120, MAIC_29280, MAIC_30340, MAIC_34040, MAIC_38330, MAIC_41100, MAIC_53250, MAIC_54670.
  D-glycero-alpha-D-manno-Heptose 1,7-bisphosphate <=> D-glycero-alpha-D-manno-Heptose 1-phosphate. D-glycero-alpha-D-manno-Heptose 1,7-bisphosphate + H2O <=> D-glycero-alpha-D-manno-Heptose 1-phosphate + Orthophosphate (R09771, EC 3.1.3.83). Catalysed by D-glycero-D-manno-heptose 1,7-bisphosphate phosphatase: MAIC_46470.
  delta-Carotene <=> alpha-Carotene (R06962, EC 5.5.1.19). Catalysed by lycopene beta-cyclase: MAIC_57100.
  L-Arogenate <=> L-Phenylalanine. L-Arogenate <=> L-Phenylalanine + H2O + CO2 (R00691, EC 4.2.1.51, 4.2.1.91). Catalysed by cyclohexadienyl dehydratase: pheC; prephenate dehydratase: pheA.
  L-Glutamate 5-semialdehyde <=> L-Glutamate. L-Glutamate 5-semialdehyde + NADP+ + H2O <=> L-Glutamate + NADPH + H+ (R13148, EC 1.2.1.88). Catalysed by 1-pyrroline-5-carboxylate dehydrogenase: pruA (MAIC_41950).
  O-Acetyl-L-serine + Hydrogen sulfide <=> L-Cysteine. O-Acetyl-L-serine + Hydrogen sulfide <=> L-Cysteine + Acetate (R00897, EC 2.5.1.47). Catalysed by cysteine synthase: MAIC_02460, MAIC_04010.
  Betaine aldehyde <=> Betaine. Betaine aldehyde + NAD+ + H2O <=> Betaine + NADH + 2 H+ (R02565, EC 1.2.1.8). Catalysed by betaine-aldehyde dehydrogenase: MAIC_12120, MAIC_22280.
  Betaine aldehyde <=> Betaine. Betaine aldehyde + NADP+ + H2O <=> Betaine + NADPH + 2 H+ (R02566, EC 1.2.1.8). Catalysed by betaine-aldehyde dehydrogenase: MAIC_12120, MAIC_22280.
  Nitrite <=> Ammonia. Ammonia + 3 NAD+ + 2 H2O <=> Nitrite + 3 NADH + 3 H+ (R00787, EC 1.7.1.15). Catalysed by nitrite reductase (NADH) large subunit: MAIC_24850; nitrite reductase (NADH) small subunit: MAIC_24860.
  Hexadecanoic acid <=> Palmitoyl-CoA. ATP + Hexadecanoic acid + CoA <=> AMP + Palmitoyl-CoA + Diphosphate (R01280, EC 6.2.1.3). Catalysed by long-chain-fatty-acid---CoA ligase: MAIC_08110, MAIC_21490, MAIC_33270, MAIC_38730.
  Ubiquinone + NADH + H+ => Ubiquinol + NAD+. Ubiquinone + NADH + H+ + 4 H+ <=> Ubiquinol + NAD+ + 4 H+ (R11945, EC 7.1.1.2). Catalysed by NADH-quinone oxidoreductase subunit A: nuoA (MAIC_14840); NADH-quinone oxidoreductase subunit B: nuoB (MAIC_14830); NADH-quinone oxidoreductase subunit C: nuoC (MAIC_14820); NADH-quinone oxidoreductase subunit D: nuoD (MAIC_14810); NADH-quinone oxidoreductase subunit E: MAIC_14800; NADH-quinone oxidoreductase subunit F: nuoF (MAIC_14790); NADH-quinone oxidoreductase subunit G: nuoG (MAIC_14780); NADH-quinone oxidoreductase subunit H: nuoH (MAIC_14770); NADH-quinone oxidoreductase subunit I: nuoI (MAIC_14760); NADH-quinone oxidoreductase subunit J: MAIC_14750; NADH-quinone oxidoreductase subunit K: nuoK (MAIC_14740); NADH-quinone oxidoreductase subunit L: nuoL (MAIC_14730); NADH-quinone oxidoreductase subunit M: nuoM (MAIC_14720); NADH-quinone oxidoreductase subunit N: nuoN (MAIC_14710).
  D-Ribose 5-phosphate <=> 5-Phospho-alpha-D-ribose 1-diphosphate. ATP + D-Ribose 5-phosphate <=> AMP + 5-Phospho-alpha-D-ribose 1-diphosphate (R01049, EC 2.7.6.1). Catalysed by ribose-phosphate pyrophosphokinase: prs (MAIC_10400).
  D-Ribose 5-phosphate + D-Glyceraldehyde 3-phosphate + L-Glutamine <=> Pyridoxal phosphate. D-Ribose 5-phosphate + D-Glyceraldehyde 3-phosphate + L-Glutamine <=> Pyridoxal phosphate + L-Glutamate + 3 H2O + Orthophosphate (R10089, EC 4.3.3.6). Catalysed by pyridoxal 5'-phosphate synthase pdxS subunit: pdxS (MAIC_21930); pyridoxal 5'-phosphate synthase pdxT subunit: pdxT (MAIC_21950).
  2-Oxoadipate <=> Glutaryl-CoA. 2-Oxoadipate + CoA + NAD+ <=> Glutaryl-CoA + CO2 + NADH + H+ (R01933, EC 1.2.1.-). Catalysed by dihydrolipoyl dehydrogenase: lpdA.
  Malonyl-[acyl-carrier protein] + Hexadecanoyl-[acp] <=> 3-Oxostearoyl-[acp]. Hexadecanoyl-[acp] + Malonyl-[acyl-carrier protein] <=> 3-Oxostearoyl-[acp] + Acyl-carrier protein + CO2 (R07762, EC 2.3.1.-). Catalysed by fatty acid synthase, bacteria type: MAIC_37410.
  3-Oxostearoyl-[acp] <=> (3R)-3-Hydroxyoctadecanoyl-[acyl-carrier protein]. 3-Oxostearoyl-[acp] + NADPH + H+ <=> (3R)-3-Hydroxyoctadecanoyl-[acyl-carrier protein] + NADP+ (R07763, EC 1.1.1.100, 2.3.1.-). Catalysed by 3-oxoacyl-[acyl-carrier protein] reductase: bdhA, MAIC_05310, fabG_3, MAIC_07580, MAIC_08570, MAIC_08610, MAIC_08700, MAIC_09970, MAIC_16860, MAIC_23530, MAIC_26720, MAIC_36860, MAIC_43800, fabG4, MAIC_55640, MAIC_55810; fatty acid synthase, bacteria type: MAIC_37410.
  (3R)-3-Hydroxyoctadecanoyl-[acyl-carrier protein] <=> (2E)-Octadecenoyl-[acp]. (3R)-3-Hydroxyoctadecanoyl-[acyl-carrier protein] <=> (2E)-Octadecenoyl-[acp] + H2O (R07764, EC 2.3.1.-). Catalysed by fatty acid synthase, bacteria type: MAIC_37410.
  (2E)-Octadecenoyl-[acp] <=> Octadecanoyl-[acyl-carrier protein]. (2E)-Octadecenoyl-[acp] + NADH + H+ <=> Octadecanoyl-[acyl-carrier protein] + NAD+ (R07765, EC 1.3.1.9, 2.3.1.-). Catalysed by enoyl-[acyl-carrier protein] reductase II: MAIC_19030; fatty acid synthase, bacteria type: MAIC_37410.
  Retinol <=> Retinal. Retinol + NAD+ <=> Retinal + NADH + H+ (R02124, EC 1.1.1.1). Catalysed by alcohol dehydrogenase: MAIC_51860; S-(hydroxymethyl)glutathione dehydrogenase / alcohol dehydrogenase: MAIC_06450; alcohol dehydrogenase, propanol-preferring: MAIC_10890, adhA (MAIC_29340), MAIC_42020.
  CoA <=> Acyl-carrier protein. CoA + Apo-[acyl-carrier protein] <=> Adenosine 3',5'-bisphosphate + Acyl-carrier protein (R01625, EC 2.7.8.7). Catalysed by holo-[acyl-carrier protein] synthase: acpS (MAIC_37400); enterobactin synthetase component D / holo-[acyl-carrier protein] synthase: MAIC_19750.
  Acyl-carrier protein <=> Pantetheine 4'-phosphate. Acyl-carrier protein + H2O <=> Pantetheine 4'-phosphate + Apo-[acyl-carrier protein] (R01623, EC 3.1.4.14). Catalysed by [acyl-carrier-protein] phosphodiesterase: MAIC_19740.
  Pantetheine 4'-phosphate <=> Dephospho-CoA. Dephospho-CoA + H2O <=> Pantetheine 4'-phosphate + AMP (R03036, EC 3.6.1.9). Catalysed by nucleoside triphosphate diphosphatase: mazG (MAIC_10440).
  Hexadecanoyl-[acp] <=> Hexadecenoyl-[acyl-carrier protein]. Hexadecanoyl-[acp] + 2 Reduced ferredoxin + Oxygen + 2 H+ <=> Hexadecenoyl-[acyl-carrier protein] + 2 Oxidized ferredoxin + 2 H2O (R08161, EC 1.14.19.2). Catalysed by acyl-[acyl-carrier protein] desaturase: MAIC_07310; acyl-[acyl-carrier protein] desaturase: MAIC_43990.
  Hexadecanoyl-[acp] <=> Palmitoyl-CoA. Hexadecanoyl-[acp] + CoA <=> Palmitoyl-CoA + Acyl-carrier protein (R10700, EC 2.3.1.-). Catalysed by fatty acid synthase, bacteria type: MAIC_37410.
  Acetoacetyl-CoA <=> Acetoacetate. ATP + Acetoacetate + CoA <=> AMP + Diphosphate + Acetoacetyl-CoA (R01357, EC 6.2.1.16). Catalysed by acetoacetyl-CoA synthetase: MAIC_38800.
  Acetoacetyl-CoA <=> (S)-3-Hydroxybutanoyl-CoA. (S)-3-Hydroxybutanoyl-CoA + NADP+ <=> Acetoacetyl-CoA + NADPH + H+ (R01976, EC 1.1.1.157). Catalysed by 3-hydroxybutyryl-CoA dehydrogenase: fadB2.
  (S)-3-Hydroxybutanoyl-CoA <=> (R)-3-Hydroxybutanoyl-CoA (R03276, EC 5.1.2.3). Catalysed by 3-hydroxyacyl-CoA dehydrogenase / enoyl-CoA hydratase / 3-hydroxybutyryl-CoA epimerase: fadB.
  3-Oxopropanoate <=> beta-Alanine. beta-Alanine + 2-Oxoglutarate <=> 3-Oxopropanoate + L-Glutamate (R00908, EC 2.6.1.19, 2.6.1.55). Catalysed by 4-aminobutyrate aminotransferase / (S)-3-amino-2-methylpropionate transaminase / 5-aminovalerate transaminase: gabT; taurine---2-oxoglutarate transaminase: MAIC_27870.
  Propanoyl-CoA <=> Propanoyl phosphate. Propanoyl-CoA + Orthophosphate <=> Propanoyl phosphate + CoA (R00921, EC 2.3.1.8). Catalysed by phosphate acetyltransferase: pta.
  Propanoyl-CoA <=> 2-Methylacetoacetyl-CoA. Propanoyl-CoA + Acetyl-CoA <=> CoA + 2-Methylacetoacetyl-CoA (R00927, EC 2.3.1.16). Catalysed by acetyl-CoA acyltransferase: MAIC_07560, MAIC_22710, ltp1_1, MAIC_38560, MAIC_43400, ltp1_2, MAIC_50650.
  Propanoyl-CoA <=> Enzyme N6-(S-propyldihydrolipoyl)lysine. Propanoyl-CoA + Enzyme N6-(dihydrolipoyl)lysine <=> CoA + Enzyme N6-(S-propyldihydrolipoyl)lysine (R10998, EC 2.3.1.168). Catalysed by 2-oxoisovalerate dehydrogenase E2 component (dihydrolipoyl transacylase): MAIC_37090.
  2,5-Dichloro-4-oxohex-2-enedioate <=> 2,5-Dichloro-carboxymethylenebut-2-en-4-olide. 2,5-Dichloro-carboxymethylenebut-2-en-4-olide + H2O <=> 2,5-Dichloro-4-oxohex-2-enedioate (R06835, EC 3.1.1.45). Catalysed by carboxymethylenebutenolidase: MAIC_20060, MAIC_28900, MAIC_36310, MAIC_44820.
  Fumarate <=> L-Aspartate. L-Aspartate <=> Fumarate + Ammonia (R00490, EC 4.3.1.1). Catalysed by aspartate ammonia-lyase: aspA (MAIC_05580).
  L-Glutamate <=> L-Glutamine. L-Glutamine + H2O <=> L-Glutamate + Ammonia (R00256, EC 3.5.1.2, 6.3.5.5). Catalysed by carbamoyl-phosphate synthase large subunit: carB; carbamoyl-phosphate synthase small subunit: carA; phosphoribosylformylglycinamidine synthase subunit PurQ / glutaminase: purQ.
  L-Glutamate <=> D-Glutamate (R00260, EC 5.1.1.3). Catalysed by glutamate racemase: murI (MAIC_39050).
  2-Oxoglutarate <=> L-Glutamate. 2 L-Glutamate + NADP+ <=> L-Glutamine + 2-Oxoglutarate + NADPH + H+ (R00114, EC 1.4.1.13). Catalysed by glutamate synthase (NADPH) large chain: MAIC_01580, MAIC_32290; glutamate synthase (NADPH) small chain: gltD, MAIC_32280.
  L-Glutamate <=> (S)-1-Pyrroline-5-carboxylate. (S)-1-Pyrroline-5-carboxylate + NAD+ + 2 H2O <=> L-Glutamate + NADH + H+ (R00707, EC 1.2.1.88). Catalysed by 1-pyrroline-5-carboxylate dehydrogenase: pruA.
  2-Oxoglutarate <=> L-Glutamate. L-Glutamate + NAD+ + H2O <=> 2-Oxoglutarate + Ammonia + NADH + H+ (R00243, EC 1.4.1.2). Catalysed by glutamate dehydrogenase: gdh_2 (MAIC_36760).
  L-erythro-4-Hydroxyglutamate <=> L-1-Pyrroline-3-hydroxy-5-carboxylate. L-1-Pyrroline-3-hydroxy-5-carboxylate + NAD+ + 2 H2O <=> L-erythro-4-Hydroxyglutamate + NADH + H+ (R04444, EC 1.2.1.88). Catalysed by 1-pyrroline-5-carboxylate dehydrogenase: pruA.
  L-erythro-4-Hydroxyglutamate <=> L-1-Pyrroline-3-hydroxy-5-carboxylate. L-1-Pyrroline-3-hydroxy-5-carboxylate + NADP+ + 2 H2O <=> L-erythro-4-Hydroxyglutamate + NADPH + H+ (R04445, EC 1.2.1.88). Catalysed by 1-pyrroline-5-carboxylate dehydrogenase: pruA.
  L-erythro-4-Hydroxyglutamate <=> L-4-Hydroxyglutamate semialdehyde. L-erythro-4-Hydroxyglutamate + NADH + H+ <=> L-4-Hydroxyglutamate semialdehyde + NAD+ + H2O (R05051, EC 1.2.1.88). Catalysed by 1-pyrroline-5-carboxylate dehydrogenase: pruA.
  Glyoxylate <=> Glycolate. Glycolate + Acceptor <=> Glyoxylate + Reduced acceptor (R00476, EC 1.1.99.14). Catalysed by glycolate dehydrogenase FAD-linked subunit: glcD, MAIC_40570.
  Hydroxypyruvate <=> 2-Hydroxy-3-oxopropanoate (R01394, EC 5.3.1.22). Catalysed by hydroxypyruvate isomerase: MAIC_36200.
  Glycine <=> L-Threonine. L-Threonine <=> Glycine + Acetaldehyde (R00751, EC 4.1.2.48). Catalysed by threonine aldolase: ltaE (MAIC_34970).
  Ammonia <=> Carbamoyl phosphate. ATP + Ammonia + HCO3- <=> ADP + Carbamoyl phosphate + H2O (R00150, EC 2.7.2.2). Catalysed by carbamate kinase: MAIC_37010.
  Carbamoyl phosphate + Oxamate <=> Oxalureate. Carbamoyl phosphate + Oxamate <=> Orthophosphate + Oxalureate (R02937, EC 2.1.3.5). Catalysed by oxamate carbamoyltransferase subunit AllF: MAIC_37030.
  (S)-Lactate <=> Acetate. (S)-Lactate + Oxygen <=> Acetate + CO2 + H2O (R00319, EC 1.13.12.4). Catalysed by lactate 2-monooxygenase: MAIC_40150.
  Acetate <=> Acetyl-CoA. ATP + Acetate + CoA <=> ADP + Acetyl-CoA + Orthophosphate (R00229, EC 6.2.1.13). Catalysed by acetate---CoA ligase (ADP-forming): MAIC_44460.
  Acetate <=> Acetyl adenylate. ATP + Acetate <=> Diphosphate + Acetyl adenylate (R00316, EC 6.2.1.1). Catalysed by acetyl-CoA synthetase: MAIC_04190, acsA.
  Acetyl adenylate <=> Acetyl-CoA. Acetyl adenylate + CoA <=> AMP + Acetyl-CoA (R00236, EC 6.2.1.1). Catalysed by acetyl-CoA synthetase: MAIC_04190, acsA.
  Acetaldehyde <=> Acetate. Acetaldehyde + NAD+ + H2O <=> Acetate + NADH + H+ (R00710, EC 1.2.1.3). Catalysed by aldehyde dehydrogenase (NAD+): MAIC_06520, MAIC_07790, MAIC_10120, MAIC_29280, MAIC_30340, MAIC_34040, MAIC_38330, MAIC_41100, MAIC_53250, MAIC_54670.
  Acetaldehyde <=> Acetate. Acetaldehyde + NADP+ + H2O <=> Acetate + NADPH + H+ (R00711, EC 1.2.1.-). Catalysed by aldehyde dehydrogenase: MAIC_10880, MAIC_49210.
  Acetyl phosphate <=> Acetate. Acetyl phosphate + H2O <=> Acetate + Orthophosphate (R00317, EC 3.6.1.7). Catalysed by acylphosphatase: acyP (MAIC_18330).
  Pyruvate <=> (S)-Lactate. (S)-Lactate + NAD+ <=> Pyruvate + NADH + H+ (R00703, EC 1.1.1.27). Catalysed by L-lactate dehydrogenase: ldh (MAIC_54120).
  Pyruvate <=> L-Cysteine. L-Cysteine + H2O <=> Hydrogen sulfide + Pyruvate + Ammonia (R00782, EC 4.4.1.1). Catalysed by cystathionine gamma-lyase: MAIC_18080.
  L-Cystine <=> Thiocysteine. L-Cystine + H2O <=> Pyruvate + Ammonia + Thiocysteine (R02408, EC 4.4.1.1). Catalysed by cystathionine gamma-lyase: MAIC_18080.
  D-Alanine <=> D-Alanyl-D-alanine. ATP + 2 D-Alanine <=> ADP + Orthophosphate + D-Alanyl-D-alanine (R01150, EC 6.3.2.4). Catalysed by D-alanine-D-alanine ligase: ddl (MAIC_18090).
  Pyruvate <=> Mercaptopyruvate. Mercaptopyruvate + Thioredoxin <=> Hydrogen sulfide + Pyruvate + Thioredoxin disulfide (R03105, EC 2.8.1.2). Catalysed by thiosulfate/3-mercaptopyruvate sulfurtransferase: MAIC_07180, sseA (MAIC_12860), MAIC_27070.
  Pyruvate <=> Acetate. Pyruvate + Ubiquinone + H2O <=> Acetate + Ubiquinol + CO2 (R03145, EC 1.2.5.1). Catalysed by pyruvate dehydrogenase (quinone): poxB (MAIC_30190), MAIC_51850.
  L-Cysteine + [Enzyme]-cysteine <=> [Enzyme]-S-sulfanylcysteine. [Enzyme]-cysteine + L-Cysteine <=> [Enzyme]-S-sulfanylcysteine + L-Alanine (R07460, EC 2.8.1.7). Catalysed by cysteine desulfurase: MAIC_17300.
  3-Sulfino-L-alanine <=> Hypotaurine. 3-Sulfino-L-alanine <=> Hypotaurine + CO2 (R02466, EC 4.1.1.15). Catalysed by glutamate decarboxylase: MAIC_11050.
  Taurine <=> L-Cysteate. L-Cysteate <=> Taurine + CO2 (R01682, EC 4.1.1.15). Catalysed by glutamate decarboxylase: MAIC_11050.
  Taurine <=> Sulfoacetaldehyde. Taurine + 2-Oxoglutarate <=> Sulfoacetaldehyde + L-Glutamate (R01684, EC 2.6.1.55). Catalysed by taurine---2-oxoglutarate transaminase: MAIC_27870.
  Phosphoenolpyruvate <=> Pyruvate. Nucleoside triphosphate + Pyruvate <=> NDP + Phosphoenolpyruvate (R02320, EC 2.7.1.40). Catalysed by pyruvate kinase: pyk, MAIC_32900.
  Phosphoenolpyruvate <=> Enolpyruvoyl-2-diphospho-5'-guanosine. Phosphoenolpyruvate + GTP <=> Enolpyruvoyl-2-diphospho-5'-guanosine + Diphosphate (R12646, EC 2.7.7.105). Catalysed by 2-phospho-L-lactate/phosphoenolpyruvate guanylyltransferase: cofC.
  Enolpyruvoyl-2-diphospho-5'-guanosine <=> Dehydro coenzyme F420-0. Enolpyruvoyl-2-diphospho-5'-guanosine + 7,8-Didemethyl-8-hydroxy-5-deazariboflavin <=> GMP + Dehydro coenzyme F420-0 (R12648, EC 2.7.8.28). Catalysed by LPPG:FO 2-phospho-L-lactate transferase: cofD.
  Dehydro coenzyme F420-0 <=> Coenzyme F420-0. Coenzyme F420-0 + FMN <=> Dehydro coenzyme F420-0 + Reduced FMN (R12720, EC 1.3.8.17). Catalysed by dehydro coenzyme F420 reductase / coenzyme F420-0:L-glutamate ligase / coenzyme F420-1:gamma-L-glutamate ligase: fbiB.
  Oxaloacetate <=> L-Aspartate. L-Aspartate + H2O + Oxygen <=> Oxaloacetate + Ammonia + Hydrogen peroxide (R00357, EC 1.4.3.16). Catalysed by L-aspartate oxidase: nadB.
  2-Oxoglutarate <=> Succinyl-CoA. 2-Oxoglutarate + CoA + NAD+ <=> Succinyl-CoA + CO2 + NADH + H+ (R08549, EC 1.2.1.105). Catalysed by dihydrolipoyl dehydrogenase: lpdA; multifunctional 2-oxoglutarate metabolism enzyme: kgd.
  D-Glutamate <=> D-Glutamine. D-Glutamine + H2O <=> D-Glutamate + Ammonia (R01579, EC 3.5.1.2). Catalysed by phosphoribosylformylglycinamidine synthase subunit PurQ / glutaminase: purQ.
  (3S)-Citramalyl-CoA <=> (S)-2-Methylmalate. Succinyl-CoA + (S)-2-Methylmalate <=> Succinate + (3S)-Citramalyl-CoA (R03154, EC 2.8.3.22). Catalysed by itaconate CoA-transferase: MAIC_38570.
  Lanosterol <=> 4,4-Dimethyl-5alpha-cholesta-8,14,24-trien-3beta-ol. Lanosterol + 6 Reduced ferredoxin + 6 H+ + 3 Oxygen <=> 4,4-Dimethyl-5alpha-cholesta-8,14,24-trien-3beta-ol + Formate + 6 Oxidized ferredoxin + 4 H2O (R12323, EC 1.14.15.36). Catalysed by sterol 14alpha-demethylase: MAIC_06480.
  5'-Methylthioadenosine <=> 5'-S-Methyl-5'-thioinosine. 5'-Methylthioadenosine + H2O <=> 5'-S-Methyl-5'-thioinosine + Ammonia (R09660, EC 3.5.4.31). Catalysed by 5-methylthioadenosine/S-adenosylhomocysteine deaminase: MAIC_53520.
  Succinate semialdehyde <=> 2,4-Dihydroxyhept-2-enedioate. Succinate semialdehyde + Pyruvate <=> 2,4-Dihydroxyhept-2-enedioate (R01647, EC 4.1.2.52). Catalysed by 4-hydroxy-2-oxoheptanedioate aldolase: MAIC_41230.
  2-Hydroxy-2,4-pentadienoate <=> 2-Hydroxy-6-oxonona-2,4-diene-1,9-dioate. 2-Hydroxy-2,4-pentadienoate + Succinate <=> 2-Hydroxy-6-oxonona-2,4-diene-1,9-dioate + H2O (R02603, EC 3.7.1.14). Catalysed by 2-hydroxy-6-oxonona-2,4-dienedioate hydrolase: MAIC_37930, MAIC_38430.
  2-Methylpropanoyl-CoA <=> 2-Methylprop-2-enoyl-CoA. 2-Methylpropanoyl-CoA + Acceptor <=> 2-Methylprop-2-enoyl-CoA + Reduced acceptor (R02661, EC 1.3.8.5, 1.3.8.7). Catalysed by acyl-CoA dehydrogenase: MAIC_02580, MAIC_02730, MAIC_06300, fadE13, MAIC_14900, MAIC_15170, MAIC_22890, MAIC_37490, MAIC_38110, MAIC_38550, MAIC_38580, MAIC_44490, acd_3, MAIC_53330, MAIC_54550, fadE1; short-chain 2-methylacyl-CoA dehydrogenase: MAIC_37140.
  2-Methylprop-2-enoyl-CoA <=> (S)-3-Hydroxyisobutyryl-CoA. 2-Methylprop-2-enoyl-CoA + H2O <=> (S)-3-Hydroxyisobutyryl-CoA (R04224, EC 4.2.1.17). Catalysed by enoyl-CoA hydratase: echA17, MAIC_24270, MAIC_37070, echA8; 3-hydroxyacyl-CoA dehydrogenase / enoyl-CoA hydratase / 3-hydroxybutyryl-CoA epimerase: fadB.

Name of this pathway: Metabolic pathways - Mycolicibacterium aichiense
KEGG pathway maic01100
